One subsystem of Path2Models BMID000000141111, a genome-scale metabolic model of Zunongwangia profunda (strain DSM 18752 / CCTCC AB 206139 / SM-A87): 25 reactions and 26 genes.
The model assigns no subsystems; reactions are grouped by the KEGG pathway of their KEGG reaction, so a group may be only a fragment of its pathway. Arrows are two-way because the pipeline did not curate directions.

reaction | equation | compartment | EC | gene rule | PMID
isocitrate hydro-lyase (cis-aconitate-forming) | H2O + cis-aconitate(3-) ⇌ isocitrate(3-) | intracellular | 4.2.1.3 | ZPR_RS04185 or ZPR_RS12760 | -
citrate hydro-lyase (cis-aconitate-forming) | H2O + cis-aconitate(3-) ⇌ citrate | intracellular | 4.2.1.3, 4.2.1.4 | ZPR_RS04185 or ZPR_RS12760 | -
acetyl-CoA:oxaloacetate C-acetyltransferase (thioester-hydrolysing) | H2O + acetyl-CoA(4-) + oxaloacetate ⇌ H(+) + CoA + citrate | intracellular | 2.3.3.1, 2.3.3.3, 4.1.3.7 | ZPR_RS18195 | -
Acetyl-CoA:acetyl-CoA C-acetyltransferase | CoA + acetoacetyl-CoA(4-) ⇌ 2 acetyl-CoA(4-) | intracellular | 2.3.1.16, 2.3.1.9 | ZPR_RS12320 | -
L-Glutamate:ammonia ligase (ADP-forming) | H(+) + L-glutamine zwitterion + ADP + phosphate ⇌ NH4(+) + ATP + L-glutamate | intracellular | 6.3.1.2 | ZPR_RS14970 or ZPR_RS14975 or ZPR_RS17865 | -
L-glutamate:ferredoxin oxidoreductase (transaminating) | 2 H(+) + 2 reduced ferredoxin + 2-oxoglutarate + L-glutamine zwitterion ⇌ 2 oxidized ferredoxin + 2 L-glutamate | intracellular | 1.4.7.1 | gltB | -
glycine synthase | glycine + (6S)-5,6,7,8-tetrahydrofolate + NAD(+) ⇌ NADH(2-) + CO(2) + NH4(+) + (6R)-5,10-methylenetetrahydrofolate | intracellular | 1.4.4.2, 1.8.1.4, 2.1.2.10 | gcvH or gcvT | -
5,10-Methylenetetrahydrofolate:glycine hydroxymethyltransferase | (6R)-5,10-methylenetetrahydrofolate + H2O + glycine ⇌ L-serine + (6S)-5,6,7,8-tetrahydrofolate | intracellular | 2.1.2.1 | glyA or gcvT | -
L-Serine:glyoxylate aminotransferase | L-serine + glyoxylate ⇌ glycine + 3-hydroxypyruvate | intracellular | 2.6.1.45 | glyA | -
D-Glycerate:NAD+ 2-oxidoreductase | H(+) + NADH(2-) + 3-hydroxypyruvate ⇌ D-glycerate + NAD(+) | intracellular | 1.1.1.26, 1.1.1.29, 1.1.1.79, 1.1.1.81 | ZPR_RS17230 | -
D-Glycerate:NADP+ 2-oxidoreductase | H(+) + 3-hydroxypyruvate + NADPH ⇌ D-glycerate + NADP(+) | intracellular | 1.1.1.79, 1.1.1.81, 1.1.1.92 | ZPR_RS17230 | -
glycolate:NADP+ oxidoreductase | H(+) + NADPH + glyoxylate ⇌ glycolate + NADP(+) | intracellular | 1.1.1.26, 1.1.1.79 | ZPR_RS17230 | -
Glycolate:oxygen 2-oxidoreductase | hydrogen peroxide + glyoxylate ⇌ glycolate + dioxygen | intracellular | 1.1.3.-, 1.1.3.15 | ZPR_RS17230 | -
Glycolate:NAD+ oxidoreductase | H(+) + NADH(2-) + glyoxylate ⇌ glycolate + NAD(+) | intracellular | 1.1.1.26, 1.1.1.29, 1.1.1.79 | ZPR_RS17230 | -
glycolate:acceptor 2-oxidoreductase | AH2 + glyoxylate ⇌ glycolate + an oxidized electron acceptor | intracellular | 1.1.99.14 | ZPR_RS17230 | -
(S)-malate:NAD+ oxidoreductase | H(+) + NADH(2-) + oxaloacetate ⇌ NAD(+) + (S)-malate | intracellular | 1.1.1.299, 1.1.1.37, 1.1.1.38 | mdh | -
hydrogen-peroxide:hydrogen-peroxide oxidoreductase | 2 H2O + dioxygen ⇌ 2 hydrogen peroxide | intracellular | 1.11.1.21, 1.11.1.6 | ZPR_RS01805 or ZPR_RS14920 | -
hydroxypyruvate aldose-ketose-isomerase | 3-hydroxypyruvate ⇌ 2-hydroxy-3-oxopropanoate | intracellular | 5.3.1.22 | ZPR_RS13440 or ZPR_RS19965 | -
10-Formyltetrahydrofolate amidohydrolase | H2O + 10-formyltetrahydrofolate(2-) ⇌ H(+) + formate + (6S)-5,6,7,8-tetrahydrofolate | intracellular | 3.5.1.10 | purU | -
(R)-Methylmalonyl-CoA CoA-carbonylmutase | succinyl-CoA(5-) ⇌ (R)-methylmalonyl-CoA(5-) | intracellular | 5.4.99.2 | scpA or ZPR_RS07010 or ZPR_RS14910 | -
Methylmalonyl-CoA epimerase | (R)-methylmalonyl-CoA(5-) ⇌ (S)-methylmalonyl-CoA(5-) | intracellular | 5.1.99.1 | mce | -
Propanoyl-CoA:carbon-dioxide ligase (ADP-forming) | H(+) + (S)-methylmalonyl-CoA(5-) + ADP + phosphate ⇌ ATP + bicarbonate + propionyl-CoA(4-) | intracellular | 6.4.1.3 | accC or ZPR_RS09485 | -
4-hydroxy-2-oxoglutarate glyoxylate-lyase (pyruvate-forming) | pyruvate + glyoxylate ⇌ 4-hydroxy-2-oxoglutarate(2-) | intracellular | 4.1.1.3, 4.1.2.14, 4.1.3.16 | ZPR_RS14010 | -
(3R)-3-Hydroxybutanoyl-CoA hydro-lyase | H2O + crotonoyl-CoA(4-) ⇌ (R)-3-hydroxybutanoyl-CoA(4-) | intracellular | 1.1.1.36, 4.2.1.55 | ZPR_RS00590 | -
(2S)-ethylmalonyl-CoA epimerase | (2S)-ethylmalonyl-CoA ⇌ (S)-ethylmalonyl-CoA | intracellular | 5.1.99.1 | mce | -

Genes: ZPR_RS04185, ZPR_RS12760, ZPR_RS18195, mdh, ZPR_RS12320, ZPR_RS14970, ZPR_RS14975, ZPR_RS17865, glyA, gcvT, ZPR_RS17230, scpA, ZPR_RS07010, ZPR_RS14910, mce, accC, ZPR_RS09485, ZPR_RS13440, ZPR_RS19965, ZPR_RS14010, purU, ZPR_RS00590, gcvH, ZPR_RS01805, ZPR_RS14920, gltB

Subsystem: Glyoxylate and dicarboxylate metabolism